One subsystem of Orth2011_E.coli_MetabolicNetwork (findCP/findCPcli), a genome-scale metabolic model of Escherichia coli str. K-12 substr. MG1655: 24 reactions and 8 genes.

1. Trans-aconitate methyltransferase, EC 2.1.1.144
   S-Adenosyl-L-methionine → S-Adenosyl-L-homocysteine  (cytoplasm)
   Genes: tam [b1519] Closed in the default model.

2. apolipoprotein N-acyltransferase (phosphatidylethanolamine, periplasm)
   phosphatidylethanolamine (dihexadecanoyl, n-C16:0) → 2-Acyl-sn-glycero-3-phosphoethanolamine (n-C16:0)  (periplasm) Closed in the default model.

3. apolipoprotein N-acyltransferase (phosphatidylglycerol, periplasm)
   Phosphatidylglycerol (dihexadecanoyl, n-C16:0) → 2-Acyl-sn-glycero-3-phosphoglycerol (n-C16:0)  (periplasm) Closed in the default model.

4. ATP maintenance requirement, EC 3.6.1.15, 3.6.1.3, 3.6.1.5
   ATP + H2O → ADP + H+ + Phosphate  (cytoplasm)

5. catalase, EC 1.11.1.21, 1.11.1.6
   2 Hydrogen peroxide → 2 H2O + O2  (cytoplasm) Closed in the default model.

6. Carbamate kinase, EC 2.7.2.2
   ATP + CO2 + Ammonium → ADP + Carbamoyl phosphate + 2 H+  (cytoplasm)

7. choline dehydrogenase, EC 1.1.1, 1.1.1.1
   Choline + Nicotinamide adenine dinucleotide → Betaine aldehyde + H+ + Nicotinamide adenine dinucleotide - reduced  (cytoplasm)
   Genes: betA [b0311] Closed in the default model.

8. betaine-aldehyde dehydrogenase, EC 1.2.1.8
   Betaine aldehyde + H2O + Nicotinamide adenine dinucleotide → 2 H+ + Nicotinamide adenine dinucleotide - reduced  (cytoplasm)
   Genes: betB [b0312] Closed in the default model.

9. betaine-aldehyde dehydrogenase, EC 1.2.1.8
   Betaine aldehyde + H2O + Nicotinamide adenine dinucleotide phosphate → 2 H+ + Nicotinamide adenine dinucleotide phosphate - reduced  (cytoplasm)
   Genes: betB [b0312] Closed in the default model.

10. Cyanide sulfurtransferase, EC 2.8.1.1
   Thiosulfate → H+ + Sulfite  (cytoplasm)
   Genes: glpE [b3425] Closed in the default model.

11. DsbA protein reoxidation reaction (aerobic)
   Ubiquinone-8 → Ubiquinol-8  (cytoplasm) Closed in the default model.

12. DsbA protein reoxidation reaction (anaerobic)
   Menaquinone 8 → Menaquinol 8  (cytoplasm) Closed in the default model.

13. DsbD reductase
   fused thiol:disulfide interchange protein (oxidized) + Reduced thioredoxin → fused thiol:disulfide interchange protein (reduced) + Oxidized thioredoxin  (cytoplasm) Closed in the default model.

14. flavodoxin reductase (NADPH)
   2 flavodoxin semi oxidized + Nicotinamide adenine dinucleotide phosphate - reduced → 2 Flavodoxin reduced + H+ + Nicotinamide adenine dinucleotide phosphate  (cytoplasm) Closed in the default model.

15. glutaredoxin reductase, EC 1.8.4.2
   glutaredoxin (oxidized) + 2 Reduced glutathione → glutaredoxin (reduced) + Oxidized glutathione  (cytoplasm)

16. glutathione peridoxase, EC 1.11.1.9
   2 Reduced glutathione + Hydrogen peroxide → Oxidized glutathione + 2 H2O  (cytoplasm)
   Genes: btuE [b1710] Closed in the default model.

17. HCO3 equilibration reaction, EC 4.2.1.1
   CO2 + H2O → H+ + Bicarbonate  (cytoplasm)

18. oxamate transcarbamoylase, EC 2.1.3.5
   Oxalureate + Phosphate → Carbamoyl phosphate + Oxamate  (cytoplasm) Closed in the default model.

19. Phosphonate hydrogenase (periplasm)
   H2O → H2 + Phosphate  (periplasm)
   Genes: phoA [b0383] Closed in the default model.

20. Selenophosphate synthase, EC 2.7.9.3
   ATP + H2O + Selenide → AMP + Phosphate + Selenophosphate  (cytoplasm)
   Genes: selD [b1764] Closed in the default model.

21. superoxide dismutase, EC 1.15.1.1
   2 H+ + 2 Superoxide anion → Hydrogen peroxide + O2  (cytoplasm) Closed in the default model.

22. superoxide dismutase, EC 1.15.1.1
   2 H+ → O2  (periplasm)
   Genes: sodC [b1646] Closed in the default model.

23. hydrogen peroxide reductase (thioredoxin), EC 1.11.1.15, 1.11.1.16
   Hydrogen peroxide + Reduced thioredoxin → 2 H2O + Oxidized thioredoxin  (cytoplasm) Closed in the default model.

24. uricase, EC 1.7.3.3
   2 H2O + O2 + Urate → Allantoin + CO2 + Hydrogen peroxide  (cytoplasm) Closed in the default model.

Genes: tam, betB, betA, glpE, btuE, phoA, selD, sodC

Subsystem: Unassigned